Cardiolipin Biosynthesis CL(13:0/20:0/a-21:0/23:0) (PW197553)

Organism: Homo sapiens
Category: Metabolic

Summary
Cardiolipin (CL) is an important component of the inner mitochondrial membrane where it constitutes about 20% of the total lipid composition. It is essential for the optimal function of numerous enzymes that are involved in mitochondrial energy metabolism (Wikipedia). Cardiolipin biosynthesis occurs mainly in the mitochondria, but there also exists an alternative synthesis route for CDP-diacylglycerol that takes place in the endoplasmic reticulum. This second route may supplement this pathway. All membrane-localized enzymes are coloured dark green in the image. First, dihydroxyacetone phosphate (or glycerone phosphate) from glycolysis is used by the cytosolic enzyme glycerol-3-phosphate dehydrogenase [NAD(+)] to synthesize sn-glycerol 3-phosphate. Second, the mitochondrial outer membrane enzyme glycerol-3-phosphate acyltransferase esterifies an acyl-group to the sn-1 position of sn-glycerol 3-phosphate to form 1-acyl-sn-glycerol 3-phosphate (lysophosphatidic acid or LPA). Third, the enzyme 1-acyl-sn-glycerol-3-phosphate acyltransferase converts LPA into phosphatidic acid (PA or 1,2-diacyl-sn-glycerol 3-phosphate) by esterifying an acyl-group to the sn-2 position of the glycerol backbone. PA is then transferred to the inner mitochondrial membrane to continue cardiolipin synthesis. Fourth, magnesium-dependent phosphatidate cytidylyltransferase catalyzes the conversion of PA into CDP-diacylglycerol. Fifth, CDP-diacylglycerol--glycerol-3-phosphate 3-phosphatidyltransferase synthesizes phosphatidylglycerophosphate (PGP). Sixth, phosphatidylglycerophosphatase and protein-tyrosine phosphatase dephosphorylates PGP to form phosphatidylglycerol (PG). Last, cardiolipin synthase catalyzes the synthesis of cardiolipin by transferring a phosphatidyl group from a second CDP-diacylglycerol to PG. It requires a divalent metal cation cofactor.

References
PMID 16678169, PMID 21173190, PMID 22409430, PMID 18238778, PMID 16460752